Cardiolipin Biosynthesis CL(20:2(11Z,14Z)/20:3(11Z,14Z,17Z)/20:2(11Z,14Z)/16:0) (SMP0332894)

Organism: Mus musculus
Category: Metabolite Pathway / Metabolic

Description:
Cardiolipin (CL) is an important component of the inner mitochondrial membrane where it constitutes about 20% of the total lipid composition. It is essential for the optimal function of numerous enzymes that are involved in mitochondrial energy metabolism (Wikipedia). Cardiolipin biosynthesis occurs mainly in the mitochondria, but there also exists an alternative synthesis route for CDP-diacylglycerol that takes place in the endoplasmic reticulum. This second route may supplement this pathway. All membrane-localized enzymes are coloured dark green in the image. First, dihydroxyacetone phosphate (or glycerone phosphate) from glycolysis is used by the cytosolic enzyme glycerol-3-phosphate dehydrogenase [NAD(+)] to synthesize sn-glycerol 3-phosphate. Second, the mitochondrial outer membrane enzyme glycerol-3-phosphate acyltransferase esterifies an acyl-group to the sn-1 position of sn-glycerol 3-phosphate to form 1-acyl-sn-glycerol 3-phosphate (lysophosphatidic acid or LPA). Third, the enzyme 1-acyl-sn-glycerol-3-phosphate acyltransferase converts LPA into phosphatidic acid (PA or 1,2-diacyl-sn-glycerol 3-phosphate) by esterifying an acyl-group to the sn-2 position of the glycerol backbone. PA is then transferred to the inner mitochondrial membrane to continue cardiolipin synthesis. Fourth, magnesium-dependent phosphatidate cytidylyltransferase catalyzes the conversion of PA into CDP-diacylglycerol. Fifth, CDP-diacylglycerol--glycerol-3-phosphate 3-phosphatidyltransferase synthesizes phosphatidylglycerophosphate (PGP). Sixth, phosphatidylglycerophosphatase and protein-tyrosine phosphatase dephosphorylates PGP to form phosphatidylglycerol (PG). Last, cardiolipin synthase catalyzes the synthesis of cardiolipin by transferring a phosphatidyl group from a second CDP-diacylglycerol to PG. It requires a divalent metal cation cofactor.

References:
PMID 3027100, PMID 3755721, PMID 3015943, PMID 1721057, PMID 16682971, PMID 16141072